Gut microbiome atlas model msp_1603c: Citrate cycle (TCA cycle)
Organism: Atopobium parvulum 2 (metagenomic species pangenome msp_1603c)
5 reactions.
The model file names no subsystems; reactions are grouped by the subsystem or pathway that their identifiers have in BiGG, VMH, KEGG or MetaCyc, so a group may be only a fragment of its pathway.

1. Pyruvate:carbon-dioxide ligase (ADP-forming) (rxn00250), EC 6.4.1.1
   ATP + Pyruvate + H2CO3 ⇌ ADP + Phosphate + Oxaloacetate + H+  (cytosol)

2. citrate hydro-lyase (rxn00974), EC 4.2.1.3, 4.2.1.4
   Citrate ⇌ H2O + cis-Aconitate  (cytosol)

3. isocitrate hydro-lyase (rxn01388), EC 4.2.1.3
   Isocitrate ⇌ H2O + cis-Aconitate  (cytosol)

4. Succinate:ubiquinone oxidoreductase (rxn06109), EC 1.3.5.1
   Succinate + Q ⇌ Fumarate + QH2  (cytosol)

5. 2-oxoglutarate:ferredoxin oxidoreductase (decarboxylating) (rxn14048), EC 1.2.7.3
   CoA + 2-Oxoglutarate + 2 Oxidizedferredoxin → CO2 + 2 H+ + Succinyl-CoA + 2 Reducedferredoxin  (cytosol)